AGORA2 Citrobacter nov ERR2221352: Vitamin B6 metabolism
Organism: Citrobacter nov ERR2221352
13 reactions and 14 genes.

- D-Erythrose 4-phosphate + H2O + NAD+ <-> 4-Phospho-D-erythronate + 2 H+ + NADH in the cytosol. Erythrose 4-phosphate dehydrogenase (EC 1.2.1.72), encoded by (ERR2221352.contigs.RAST.CDS.3122 or ERR2221352.contigs.RAST.CDS.2966 or ERR2221352.contigs.RAST.CDS.3351) or ERR2221352.contigs.RAST.CDS.3626. MetaNetX MNXR1822.
- 4-Phospho-D-erythronate + NAD+ <-> H+ + NADH + 2-Oxo-3-hydroxy-4-phosphobutanoate in the cytosol. Erythronate 4-phosphate (4per) dehydrogenase (EC 1.1.1.290), encoded by ERR2221352.contigs.RAST.CDS.4391. MetaNetX MNXR4160.
- L-glutamate + 2-Oxo-3-hydroxy-4-phosphobutanoate <-> 2-Oxoglutarate + O-Phospho-4-hydroxy-L-threonine in the cytosol. O-Phospho-4-hydroxy-L-threonine:2-oxoglutarate aminotransferase (EC 2.6.1.52), encoded by ERR2221352.contigs.RAST.CDS.1687. MetaNetX MNXR32039.
- H2O + O-Phospho-4-hydroxy-L-threonine -> 4-Hydroxy-L-threonine + phosphate in the cytosol. 4-Hydroxy-L-threonine synthase (EC 4.2.3.1), encoded by ERR2221352.contigs.RAST.CDS.2522. MetaNetX MNXR239.
- NAD+ + O-Phospho-4-hydroxy-L-threonine <-> 2-Amino-3-oxo-4-phosphonooxybutyrate + H+ + NADH in the cytosol. NAD-dependent threonine 4-phosphate dehydrogenase (EC 1.1.1.262), encoded by ERR2221352.contigs.RAST.CDS.2395 or ERR2221352.contigs.RAST.CDS.2468. MetaNetX MNXR85368.
- 3-Amino-2-oxopropyl phosphate + 1-deoxy-D-xylulose 5-phosphate -> 2 H2O + H+ + Pyridoxine 5-phosphate + phosphate in the cytosol. pyridoxine 5-phosphate synthase (EC 2.6.99.2), encoded by ERR2221352.contigs.RAST.CDS.643. MetaNetX MNXR8716.
- O2 + Pyridoxine 5-phosphate -> Hydrogen peroxide + Pyridoxal 5-phosphate in the cytosol. Pyridoxine 5-Phosphate Oxidase (EC 1.4.3.5), encoded by ERR2221352.contigs.RAST.CDS.3171. MetaNetX MNXR4138.
- NAD+ + Pyridoxine 5-phosphate -> H+ + NADH + Pyridoxal 5-phosphate in the cytosol. pyridoxine 5-phosphate oxidase (anaerboic (EC 1.4.3.5), no gene assigned.
- Glyceraldehyde 3-phosphate + L-glutamine + D-ribulose 5-phosphate(2-) -> L-glutamate + 3 H2O + H+ + phosphate + Pyridoxal 5-phosphate in the cytosol. Pyridoxine biosynthesis glutamine amidotransferase (EC 2.4.2.-), no gene assigned. MetaNetX MNXR79873.
- ATP + Pyridoxamine -> ADP + H+ + Pyridoxamine 5-phosphate in the cytosol. Pyridoxamine Kinase (EC 2.7.1.35), encoded by ERR2221352.contigs.RAST.CDS.2612 or ERR2221352.contigs.RAST.CDS.3173 or ERR2221352.contigs.RAST.CDS.4460. Rhea 25107; KEGG R02493; MetaNetX MNXR103357.
- H2O + O2 + Pyridoxamine 5-phosphate -> Hydrogen peroxide + Ammonium + Pyridoxal 5-phosphate in the cytosol. Pyridoxamine 5-Phosphate Oxidase (EC 1.4.3.5), encoded by ERR2221352.contigs.RAST.CDS.3171. MetaNetX MNXR84084.
- ATP + Pyridoxal -> ADP + H+ + Pyridoxal 5-phosphate in the cytosol. Pyridoxal Kinase (EC 2.7.1.35), encoded by ERR2221352.contigs.RAST.CDS.2612 or ERR2221352.contigs.RAST.CDS.4460 or ERR2221352.contigs.RAST.CDS.3173. Rhea 10227; KEGG R00174; MetaNetX MNXR103361.
- ATP + Pyridoxine -> ADP + H+ + Pyridoxine 5-phosphate in the cytosol. Pyridoxine Kinase (EC 2.7.1.35), encoded by ERR2221352.contigs.RAST.CDS.2612 or ERR2221352.contigs.RAST.CDS.3173 or ERR2221352.contigs.RAST.CDS.4460. Rhea 25111; KEGG R01909; MetaNetX MNXR103362.

Genes: ERR2221352.contigs.RAST.CDS.2522, ERR2221352.contigs.RAST.CDS.3122, ERR2221352.contigs.RAST.CDS.2966, ERR2221352.contigs.RAST.CDS.3351, ERR2221352.contigs.RAST.CDS.3626, ERR2221352.contigs.RAST.CDS.1687, ERR2221352.contigs.RAST.CDS.3171, ERR2221352.contigs.RAST.CDS.643, ERR2221352.contigs.RAST.CDS.4391, ERR2221352.contigs.RAST.CDS.2395, ERR2221352.contigs.RAST.CDS.2468, ERR2221352.contigs.RAST.CDS.2612, ERR2221352.contigs.RAST.CDS.3173, ERR2221352.contigs.RAST.CDS.4460